Riboflavin metabolism in Lactiplantibacillus plantarum
Subsystem of Lactobacillus plantarum strain Lp790 (Tjmoutinho/Lactobacillus), a genome-scale metabolic model of Lactiplantibacillus plantarum. It holds 8 reactions and 6 genes.
The model file names no subsystems; reactions are grouped by the subsystem or pathway that their identifiers have in BiGG, VMH, KEGG or MetaCyc, so a group may be only a fragment of its pathway.

reaction | equation | compartment | EC | gene rule | PMID
D-ribulose 5-phosphate formate-lyase (L-3,4-dihydroxybutan-2-one 4-phosphate-forming) | D-Ribulose5-phosphate => Formate + H+ + 3-4-dihydroxy-2-butanone4-phosphate | cytosol | 4.1.99.12 | 1590_._483_._peg_._2132 and 1590_._483_._peg_._2132 | -
5-amino-6-(D-ribitylamino)uracil butanedionetransferase | 4--1-D-Ribitylamino-5-aminouracil + 3-4-dihydroxy-2-butanone4-phosphate <=> 2 H2O + Phosphate + H+ + 6-7-Dimethyl-8--1-D-ribityllumazine | cytosol | 2.5.1.78 | 1590_._483_._peg_._2133 | -
6,7-Dimethyl-8-(1-D-ribityl)lumazine:6,7-dimethyl-8-(1-D-ribityl)lumazine 2,3-butanediyltransferase | H+ + 2 6-7-Dimethyl-8--1-D-ribityllumazine => Riboflavin + 4--1-D-Ribitylamino-5-aminouracil | cytosol | 2.5.1.9 | 1590_._483_._peg_._2131 | -
ATP:riboflavin 5'-phosphotransferase | ATP + Riboflavin <=> ADP + FMN + H+ | cytosol | 2.7.1.26 | (1590_._483_._peg_._1591 or 1590_._483_._peg_._2954) and (1590_._483_._peg_._1591 or 1590_._483_._peg_._2954) | -
ATP:FMN adenylyltransferase | ATP + FMN => PPi + FAD | cytosol | 2.7.7.2 | (1590_._483_._peg_._1591 or 1590_._483_._peg_._2954) and (1590_._483_._peg_._1591 or 1590_._483_._peg_._2954) | -
GTP 7,8-8,9-dihydrolase (diphosphate-forming) | 3 H2O + GTP => PPi + Formate + 3 H+ + 2,5-Diamino-6-(5'-phosphoribosylamino)-4-pyrimidineone | cytosol | 3.5.4.25 | 1590_._483_._peg_._2132 | -
2,5-Diamino-6-hydroxy-4-(5-phosphoribosylamino)-pyrimidine 2-aminohydrolase | H2O + H+ + 2,5-Diamino-6-(5'-phosphoribosylamino)-4-pyrimidineone => NH3 + 5-Amino-6--5-phosphoribosylaminouracil | cytosol | 3.5.4.26 | 1590_._483_._peg_._2130 and 1590_._483_._peg_._2130 | -
5-amino-6-(5-phosphoribitylamino)uracil:NADP+ 1'-oxidoreductase | NADP + 5-Amino-6--5-phosphoribitylaminouracil <=> NADPH + H+ + 5-Amino-6--5-phosphoribosylaminouracil | cytosol | 1.1.1.193 | 1590_._483_._peg_._2130 or 1590_._483_._peg_._2130 | -